Glyoxylate and dicarboxylate metabolism in Streptococcus pyogenes M1 GAS
Subsystem of 160490.10 (emmamglass/PATHGENN), a genome-scale metabolic model of Streptococcus pyogenes M1 GAS. It holds 3 reactions and 4 genes.
The model file names no subsystems; reactions are grouped by the subsystem or pathway that their identifiers have in BiGG, VMH, KEGG or MetaCyc, so a group may be only a fragment of its pathway.
Identifiers like orn:DV701_13055 are KEGG genes, often of other species, which seem to stand in for this genome's matching genes.

1. Phosphoglycolate Phosphatase, Glyoxysomal (rxn35247_c), EC 3.1.3.18
   2-Phosphoglycolate + H2O → Glycolate + Phosphate  (cytosol)
   Genes: orn:DV701_13055

2. Aminomethyltransferase (rxn19763_c), EC 1.4.4.2, 1.8.1.4, 2.1.2.10
   NAD + Glycine + Tetrahydrofolate ⇌ NADH + CO2 + NH3 + 5-10-Methylenetetrahydrofolate  (cytosol)
   Genes: spy:SPy_1031 or spz:M5005_Spy0931

3. 2-Keto-4-Hydroxyglutaric Aldolase (rxn18964_c), EC 4.1.3.16, 4.1.3.42
   4-Hydroxy-2-oxoglutarate ⇌ Glyoxalate + Pyruvate  (cytosol)
   Genes: spy:SPy_0639